ecoli_k12_genome (kshitijtandon/fisabio-gapseq-workshop): Reactions with no subsystem (part 2 of 3)
Organism: an organism or community that the file does not name
372 reactions and 265 genes.

116. monoacylglycerol acylhydrolase (rxn15667_c0), EC 3.1.1.23, 3.1.1.79
   H2O + Glyceride ⇌ H+ + Glycerol + Carboxylic acid  (cytosol)

117. glycine transport in/out via proton symport (rxn05582_c0), EC 2.A.3.1.-
   H+ [extracellular space] + Glycine [extracellular space] ⇌ H+ [cytosol] + Glycine [cytosol]
   Genes: NP_414548.1 or NP_414848.1 or NP_415970.4 or NP_416661.1 or NP_416830.1 or NP_417418.1 or NP_418535.1 or NP_418629.1

118. glycine transport in via sodium symport (periplasm) (rxn08661_c0)
   Na+ [extracellular space] + Glycine [extracellular space] ⇌ Glycine [cytosol] + Na+ [cytosol]
   Genes: NP_414548.1 or NP_414848.1 or NP_415970.4 or NP_416661.1 or NP_416830.1 or NP_417418.1 or NP_418535.1 or NP_418629.1

119. glycine oxidase (rxn23045_c0), EC 1.4.3.3, 1.4.3.19
   O2 + Glycine → H+ + H2O2 + Iminoglycine  (cytosol)

120. Myo-inositol transporter 1 (rxn05593_c0)
   H+ [extracellular space] + L-Inositol [extracellular space] ⇌ H+ [cytosol] + L-Inositol [cytosol]
   Genes: NP_417418.1 or NP_418455.1

121. Na+/myo-inositol symporter (periplasm) (rxn08752_c0)
   Na+ [extracellular space] + L-Inositol [extracellular space] ⇌ L-Inositol [cytosol] + Na+ [cytosol]
   Genes: NP_417418.1 or NP_418455.1

122. potassium irreversible transport via proton symporter (rxn05595_c0), EC 2.A.37.-.-
   H+ [cytosol] + K+ [extracellular space] ⇌ H+ [extracellular space] + K+ [cytosol]
   Genes: NP_414560.1 or NP_414589.1 or NP_414848.1 or NP_415571.1 or NP_415704.1 or NP_415709.2 or NP_415734.1 or NP_417171.1 or NP_417564.2 or NP_417809.1 or NP_418489.1 or YP_009518786.1 or YP_026244.1 or YP_026273.1

123. maltose transport via PEP:Pyr PTS (rxn05607_c0)
   Phosphoenolpyruvate [cytosol] + Maltose [extracellular space] → Pyruvate [cytosol] + maltose-6-phosphate [cytosol]
   Genes: NP_415205.1 or NP_415619.1 or NP_416138.1

124. D-mannose transport via PEP:Pyr PTS (rxn05610_c0)
   Phosphoenolpyruvate [cytosol] + D-Mannose [extracellular space] → Pyruvate [cytosol] + D-mannose-6-phosphate [cytosol]
   Genes: NP_416331.1 or NP_416333.4 or NP_418178.1

125. D-mannose transport in via proton symport (rxn05611_c0)
   H+ [extracellular space] + D-Mannose [extracellular space] ⇌ H+ [cytosol] + D-Mannose [cytosol]
   Genes: NP_417281.1 or NP_417418.1 or NP_418455.1

126. mannitol transport via PEP:Pyr PTS (rxn05617_c0)
   Phosphoenolpyruvate [cytosol] + D-Mannitol [extracellular space] → Pyruvate [cytosol] + D-mannitol-1-phosphate [cytosol]
   Genes: NP_417408.1 or NP_418056.1 or YP_026278.1

127. manganese transport in via proton antiport (rxn05618_c0), EC 2.A.55.-.-
   2 H+ [cytosol] + Mn2+ [extracellular space] ⇌ Mn2+ [cytosol] + 2 H+ [extracellular space]
   Genes: NP_416335.4 or NP_416661.1 or NP_417512.1

128. Na(+)-transporting ATPase (rxn05622_c0), EC 3.6.3.7, 7.2.2.1, 7.2.2.3
   H2O [cytosol] + ATP [cytosol] + Na+ [cytosol] → Phosphate [cytosol] + H+ [cytosol] + ADP [cytosol] + Na+ [extracellular space]
   Genes: NP_416917.1 or NP_418188.1 or NP_418663.1

129. propionate transp or t in via proton symp or t (rxn05634_c0), EC 2.A.20.-.-
   H+ [extracellular space] + Propionate [extracellular space] ⇌ H+ [cytosol] + Propionate [cytosol]
   Genes: NP_418122.1 or NP_418716.1

130. Na+/Propionate symporter (periplasm) (rxn09171_c0)
   Na+ [extracellular space] + Propionate [extracellular space] ⇌ Propionate [cytosol] + Na+ [cytosol]
   Genes: NP_418122.1 or NP_418716.1

131. Raffinose transport in via proton symport (rxn05643_c0)
   H+ [extracellular space] + Melitose [extracellular space] ⇌ H+ [cytosol] + Melitose [cytosol]
   Genes: NP_414877.1

132. riboflavin transport in via proton symport (rxn05645_c0)
   H+ [extracellular space] + Riboflavin [extracellular space] → H+ [cytosol] + Riboflavin [cytosol]
   Genes: NP_418271.1

133. L-rhamnose transport via proton symport (rxn05646_c0)
   H+ [extracellular space] + L-Rhamnose [extracellular space] ⇌ H+ [cytosol] + L-Rhamnose [cytosol]
   Genes: NP_415763.1 or NP_418343.1

134. salicin transport via PEP:Pyr PTS (rxn05647_c0)
   Phosphoenolpyruvate [cytosol] + Salicin [extracellular space] → Pyruvate [cytosol] + Salicin-6P [cytosol]
   Genes: NP_418178.1 or YP_026182.1

135. D-serine transport via proton symport (rxn05649_c0), EC 2.A.3.1.-
   H+ [extracellular space] + D-Serine [extracellular space] ⇌ H+ [cytosol] + D-Serine [cytosol]
   Genes: NP_414794.4 or NP_415970.4 or NP_418629.1

136. sucrose transport via PEP:Pyr PTS (rxn05655_c0)
   Phosphoenolpyruvate [cytosol] + Sucrose [extracellular space] → Pyruvate [cytosol] + 6-Phosphosucrose [cytosol]
   Genes: NP_418178.1 or NP_418661.1

137. L-tryptophan transport in via proton symport (rxn05663_c0), EC 2.A.3.1.-
   H+ [extracellular space] + L-Tryptophan [extracellular space] ⇌ H+ [cytosol] + L-Tryptophan [cytosol]
   Genes: NP_414654.1 or NP_414794.4 or NP_415970.4 or NP_415990.5 or NP_416661.1 or NP_417149.1 or NP_417630.1 or NP_418165.1

138. D-galacturonate transport via proton symport, reversible (rxn05673_c0), EC 2.A.1.14.-
   H+ [extracellular space] + D-Galacturonate [extracellular space] ⇌ H+ [cytosol] + D-Galacturonate [cytosol]
   Genes: NP_417418.1 or NP_417564.2

139. Xanthosine transport via proton symport (rxn05680_c0)
   H+ [extracellular space] + Xanthosine [extracellular space] ⇌ H+ [cytosol] + Xanthosine [cytosol]
   Genes: NP_416901.1

140. 2-dehydro-3-deoxy-D-gluconate transport via proton symport, reversible (rxn05681_c0)
   H+ [extracellular space] + 2-keto-3-deoxygluconate [extracellular space] ⇌ H+ [cytosol] + 2-keto-3-deoxygluconate [cytosol]
   Genes: NP_418345.2

141. allantoin transport in via proton symport (rxn05682_c0)
   H+ [extracellular space] + Allantoin [extracellular space] ⇌ H+ [cytosol] + Allantoin [cytosol]

142. Butyrate transport via proton symport, reversible (rxn05683_c0)
   H+ [extracellular space] + Butyrate [extracellular space] ⇌ H+ [cytosol] + Butyrate [cytosol]
   Genes: NP_416727.1 or NP_418716.1

143. Adonitol transport in via proton symport (rxn05685_c0)
   H+ [extracellular space] + Ribitol [extracellular space] ⇌ H+ [cytosol] + Ribitol [cytosol]
   Genes: NP_416333.4

144. Ribitol:NAD+ 2-oxidoreductase (rxn01383_c0), EC 1.1.1.56
   NAD + Ribitol ⇌ H+ + NADH + D-Ribulose  (cytosol)

145. L-fucose transport via proton symport (rxn05691_c0)
   H+ [extracellular space] + L-Fucose [extracellular space] ⇌ H+ [cytosol] + L-Fucose [cytosol]
   Genes: NP_415826.1

146. L-alanine transport via ABC system (periplasm) (rxn08097_c0), EC 3.6.3.22
   H2O [cytosol] + ATP [cytosol] + L-Alanine [extracellular space] → Phosphate [cytosol] + H+ [cytosol] + ADP [cytosol] + L-Alanine [cytosol]
   Genes: NP_416004.1 or NP_416809.1 or NP_417163.1 or NP_417911.4 or NP_417913.1 or NP_417933.1 or YP_026209.1

147. Chloride/proton antiport (rxn08233_c0)
   H+ [cytosol] + 2 Cl- [extracellular space] ⇌ 2 Cl- [cytosol] + H+ [extracellular space]
   Genes: NP_414995.1 or NP_415363.1 or NP_416109.2 or NP_416113.1 or NP_416342.4 or NP_416491.3 or NP_416579.1 or NP_416580.1 or NP_416687.1 or NP_416868.1 or NP_416890.1 or NP_417269.1 or NP_417971.1 or NP_418129.2 or NP_418505.2 or YP_025307.1

148. 4-Chlorobenzoyl CoA chlorohydrolase (rxn06588_c0), EC 3.8.1.7
   H2O + 4-Chlorobenzoyl-CoA ⇌ H+ + Cl- + 4-Hydroxybenzoyl-CoA  (cytosol)

149. 4-Hydroxybenzoyl-CoA hydrolase (rxn00965_c0), EC 3.1.2.23
   H2O + 4-Hydroxybenzoyl-CoA → 2 H+ + CoA + 4-Hydroxybenzoate  (cytosol)

150. transport of p-hydroxybenzoate [extraorganism-cytosol](secondary symport) (rxn12433_c0)
   H+ [extracellular space] + 4-Hydroxybenzoate [periplasm] ⇌ H+ [cytosol] + 4-Hydroxybenzoate [cytosol]
   Genes: NP_416206.6 or NP_417707.1

151. 4-Hydroxybenzoate transport via proton symport (rxn12549_c0)
   H+ [extracellular space] + 4-Hydroxybenzoate [extracellular space] ⇌ H+ [cytosol] + 4-Hydroxybenzoate [cytosol]
   Genes: NP_416206.6 or NP_417707.1

152. Cyanate transport via proton symport (periplasm) (rxn08278_c0)
   H+ [extracellular space] + Cyanate [extracellular space] ⇌ H+ [cytosol] + Cyanate [cytosol]
   Genes: NP_414875.1

153. deoxyguanosine transport in via proton symport (periplasm) (rxn08323_c0)
   H+ [extracellular space] + Deoxyguanosine [extracellular space] ⇌ H+ [cytosol] + Deoxyguanosine [cytosol]
   Genes: NP_418205.1

154. D-lactate transport via proton symport (periplasm) (rxn08350_c0)
   H+ [extracellular space] + D-Lactate [extracellular space] ⇌ H+ [cytosol] + D-Lactate [cytosol]
   Genes: NP_417449.1 or NP_417980.1 or NP_418060.1

155. transport of d-lactate [extraorganism-cytosol](secondary symport) (rxn12366_c0)
   H+ [extracellular space] + D-Lactate [periplasm] ⇌ H+ [cytosol] + D-Lactate [cytosol]
   Genes: NP_417449.1 or NP_417980.1 or NP_418060.1

156. deoxyuridine transport in via proton symport (periplasm) (rxn08376_c0)
   H+ [extracellular space] + Deoxyuridine [extracellular space] ⇌ H+ [cytosol] + Deoxyuridine [cytosol]
   Genes: NP_416868.1

157. transport of deoxyuridine [extraorganism-cytosol](secondary symport) (rxn12418_c0)
   H+ [extracellular space] + Deoxyuridine [periplasm] ⇌ H+ [cytosol] + Deoxyuridine [cytosol]
   Genes: NP_416868.1

158. ferrichrome transport via ton system (extracellular) (rxn08498_c0)
   H+ [extracellular space] + Ferrichrome [periplasm] ⇌ H+ [cytosol] + Ferrichrome [extracellular space]
   Genes: NP_418711.1

159. ferrichrome transport via ABC system (rxn05188_c0)
   H2O [cytosol] + ATP [cytosol] + Ferrichrome [extracellular space] → Phosphate [cytosol] + H+ [cytosol] + ADP [cytosol] + Ferrichrome [cytosol]
   Genes: NP_418711.1

160. Fructose transport via PEP:Pyr PTS (f6p generating) (periplasm) (rxn08535_c0)
   Phosphoenolpyruvate [cytosol] + D-Fructose [extracellular space] → Pyruvate [cytosol] + D-fructose-6-phosphate [cytosol]
   Genes: NP_415259.1 or NP_416331.1 or NP_416333.4 or NP_416672.1 or NP_416884.1 or NP_416911.1 or NP_418056.1 or NP_418178.1 or NP_418335.4 or YP_026278.1

161. D-arabino-hex-3-ulose-6-phosphate isomerase (rxn03644_c0), EC 5.3.1.27
   D-arabino-6-Phospho-hex-3-ulose ⇌ D-fructose-6-phosphate  (cytosol)

162. D-galactonate transport via proton symport (periplasm) (rxn08578_c0)
   H+ [extracellular space] + D-Galactonate [extracellular space] ⇌ H+ [cytosol] + D-Galactonate [cytosol]
   Genes: NP_418146.4 or YP_026232.1

163. hydrogen peroxide transport via diffusion (external) (rxn08685_c0)
   H2O2 [cytosol] ⇌ H2O2 [extracellular space]
   Genes: NP_416719.1

164. hydrogen transport via diffusion (extracellular to periplasm) (rxn08691_c0)
   H2 [cytosol] ⇌ H2 [extracellular space]
   Genes: NP_418774.2

165. Mercury (Hg+2) ABC transporter (periplasm) (rxn08715_c0)
   H2O [cytosol] + ATP [cytosol] + Hg2+ [cytosol] → Phosphate [cytosol] + H+ [cytosol] + ADP [cytosol] + Hg2+ [extracellular space]
   Genes: NP_417926.1

166. mercury (Hg+2) transport out via proton antiport (periplasm) (rxn08716_c0)
   Hg2+ [cytosol] + H+ [extracellular space] ⇌ H+ [cytosol] + Hg2+ [extracellular space]
   Genes: NP_418350.1

167. L-idonate transport via proton symport, reversible (periplasm) (rxn08742_c0), EC 3.6.3.-
   H+ [extracellular space] + L-Idonate [extracellular space] ⇌ H+ [cytosol] + L-Idonate [cytosol]
   Genes: NP_418686.1

168. K(+)-importing ATPase (rxn08762_c0), EC 3.6.3.10, 3.6.3.12, 7.2.2.d
   H2O [cytosol] + ATP [cytosol] + K+ [extracellular space] → Phosphate [cytosol] + H+ [cytosol] + ADP [cytosol] + K+ [cytosol]
   Genes: NP_415225.1 or NP_416977.1 or NP_418663.1

169. maltotetraose transport via ABC system (periplasm) (rxn08877_c0), EC 3.6.3.18, 7.5.2.1
   H2O [cytosol] + ATP [cytosol] + Maltotetraose [extracellular space] → Phosphate [cytosol] + H+ [cytosol] + ADP [cytosol] + Maltotetraose [cytosol]
   Genes: NP_417907.2

170. Mg2+-importing ATPase (rxn08924_c0), EC 3.6.3.2, 7.2.2.m
   H2O [cytosol] + ATP [cytosol] + Mg [extracellular space] → Phosphate [cytosol] + H+ [cytosol] + ADP [cytosol] + Mg [cytosol]
   Genes: NP_418663.1

171. D-sorbitol transport via PEP:Pyr PTS (periplasm) (rxn09242_c0)
   Phosphoenolpyruvate [cytosol] + Sorbitol [extracellular space] → Pyruvate [cytosol] + Sorbitol 6-phosphate [cytosol]
   Genes: YP_026181.1

172. trehalose transport in via proton symporter (rxn09655_c0)
   TRHL [extracellular space] + H+ [extracellular space] ⇌ H+ [cytosol] + TRHL [cytosol]
   Genes: NP_416283.1 or NP_417281.1 or NP_417418.1 or NP_418455.1

173. sucrose transport in via proton symport (rxn09658_c0)
   H+ [extracellular space] + Sucrose [extracellular space] ⇌ H+ [cytosol] + Sucrose [cytosol]
   Genes: NP_414877.1 or NP_418455.1

174. maltose transport in via proton symport (rxn09673_c0)
   Maltose [extracellular space] + H+ [extracellular space] ⇌ H+ [cytosol] + Maltose [cytosol]
   Genes: NP_414877.1 or NP_415350.2 or NP_415644.1 or NP_415826.1 or NP_417418.1 or NP_417907.2 or NP_418457.1 or NP_418459.1 or YP_025293.1

175. D-fructose transport in via proton symport (rxn09681_c0)
   H+ [extracellular space] + D-Fructose [extracellular space] ⇌ H+ [cytosol] + D-Fructose [cytosol]
   Genes: NP_415587.1 or NP_417281.1 or NP_417418.1

176. Biotin uptake (rxn09693_c0)
   H+ [extracellular space] + BIOT [extracellular space] ⇌ H+ [cytosol] + BIOT [cytosol]
   Genes: NP_417269.1

177. S-adenosylmethionine permease SAM3 (rxn09696_c0)
   H+ [extracellular space] + S-Adenosyl-L-methionine [extracellular space] ⇌ H+ [cytosol] + S-Adenosyl-L-methionine [cytosol]
   Genes: NP_416050.4 or NP_416661.1

178. Lead (Pb+2) ABC transporter (rxn10344_c0)
   H2O [cytosol] + ATP [cytosol] + Pb [cytosol] → Phosphate [cytosol] + H+ [cytosol] + ADP [cytosol] + Pb [extracellular space]
   Genes: NP_415017.1 or NP_417926.1

179. H+/K+ gastric/non-gastric P-ATPase and ABC ATPase (rxn10558_c0)
   H2O [cytosol] + ATP [cytosol] + K+ [extracellular space] → Phosphate [cytosol] + ADP [cytosol] + H+ [extracellular space] + K+ [cytosol]
   Genes: NP_415225.1 or NP_416977.1 or NP_418663.1

180. ydroxyphenylacetate transport in via proton symporter (rxn10559_c0)
   H+ [extracellular space] + 4-Hydroxyphenylacetate [extracellular space] ⇌ H+ [cytosol] + 4-Hydroxyphenylacetate [cytosol]
   Genes: NP_416687.1 or NP_418491.1

181. Na+/K+-exchanging ATPase (rxn10578_c0)
   H2O [cytosol] + ATP [cytosol] + Na+ [cytosol] + K+ [extracellular space] → Phosphate [cytosol] + H+ [cytosol] + ADP [cytosol] + Na+ [extracellular space] + K+ [cytosol]
   Genes: NP_415225.1 or NP_416977.1 or NP_418663.1

182. potassium sodium antiporter (rxn10820_c0)
   Na+ [extracellular space] + K+ [cytosol] ⇌ Na+ [cytosol] + K+ [extracellular space]
   Genes: NP_414560.1 or NP_414589.1 or NP_414848.1 or NP_415571.1 or NP_415704.1 or NP_415709.2 or NP_415734.1 or NP_417171.1 or NP_417564.2 or NP_417809.1 or NP_418489.1 or YP_009518786.1 or YP_026244.1 or YP_026273.1

183. L-arabinose transport via ABC system (rxn10822_c0)
   H2O [cytosol] + ATP [cytosol] + D-Arabinose [extracellular space] → Phosphate [cytosol] + H+ [cytosol] + ADP [cytosol] + D-Arabinose [cytosol]
   Genes: NP_414796.2 or NP_416413.1 or NP_416654.1 or NP_417907.2 or NP_418024.1 or NP_418205.1 or NP_418457.1 or YP_026286.1

184. D-Arabinose transport via proton symport (rxn12574_c0)
   H+ [extracellular space] + D-Arabinose [extracellular space] ⇌ H+ [cytosol] + D-Arabinose [cytosol]
   Genes: NP_414887.2 or NP_414930.3 or NP_415123.1 or NP_415571.1 or NP_416045.1 or NP_416051.1 or NP_416113.1 or NP_416581.1 or NP_416675.1 or NP_416825.1 or NP_417082.1 or NP_417171.1 or NP_417318.1 or NP_417418.1 or NP_417930.2 or NP_418115.1 or NP_418455.1 or YP_025306.1

185. CoA transporter (rxn10832_c0)
   CoA [extracellular space] ⇌ CoA [cytosol]
   Genes: NP_416319.1

186. ATP phosphohydrolase (polar-amino-acid-importing) (rxn10862_c0), EC 3.6.3.21
   H2O [cytosol] + ATP [cytosol] + Glycine [extracellular space] → Phosphate [cytosol] + H+ [cytosol] + ADP [cytosol] + Glycine [cytosol]
   Genes: NP_416633.1 or NP_416634.1 or NP_417163.1 or NP_417911.4

187. ATP phosphohydrolase (polar-amino-acid-importing) (rxn10883_c0), EC 3.6.3.21
   H2O [cytosol] + ATP [cytosol] + L-Serine [extracellular space] → Phosphate [cytosol] + H+ [cytosol] + ADP [cytosol] + L-Serine [cytosol]
   Genes: NP_417911.4 or NP_417913.1 or YP_026209.1

188. rxn11140 (rxn11140_c0)
   H2O [cytosol] + ATP [cytosol] + Maltodextrin [extracellular space] → Phosphate [cytosol] + H+ [cytosol] + ADP [cytosol] + Maltodextrin [cytosol]
   Genes: NP_415644.1 or NP_415826.1 or NP_417907.2

189. ammonia transporter (rxn11158_c0)
   H+ [extracellular space] + NH3 [extracellular space] → H+ [cytosol] + NH3 [cytosol]
   Genes: NP_414985.1

190. rxn11334 (rxn11334_c0)
   H+ [extracellular space] + Nicotinamide [extracellular space] ⇌ H+ [cytosol] + Nicotinamide [cytosol]
   Genes: NP_418807.4

191. transport of lactate [extraorganism-cytosol](secondary symport) (rxn12365_c0)
   H+ [extracellular space] + L-Lactate [periplasm] ⇌ H+ [cytosol] + L-Lactate [cytosol]
   Genes: NP_417449.1 or NP_417980.1 or NP_418060.1

192. L-lactate reversible transport via proton symport (rxn05602_c0)
   H+ [extracellular space] + L-Lactate [extracellular space] ⇌ H+ [cytosol] + L-Lactate [cytosol]
   Genes: NP_417449.1 or NP_417980.1 or NP_418060.1

193. L-lactate transport out via proton antiport (rxn10818_c0)
   L-Lactate [cytosol] + H+ [extracellular space] → H+ [cytosol] + L-Lactate [extracellular space]
   Genes: NP_417449.1 or NP_417980.1 or NP_418060.1

194. transport of fumarate [extraorganism-cytosol](secondary symport) (rxn12423_c0)
   H+ [extracellular space] + Fumarate [periplasm] ⇌ H+ [cytosol] + Fumarate [cytosol]
   Genes: NP_415724.2 or NP_416113.1 or NP_417985.1 or NP_418501.1 or NP_418547.1 or NP_418561.1 or NP_418784.4 or YP_026232.1

195. Transport of dicarboxylates, extracellular (rxn05561_c0), EC 2.A.56.-.-
   2 H+ [extracellular space] + Fumarate [extracellular space] ⇌ 2 H+ [cytosol] + Fumarate [cytosol]
   Genes: NP_415724.2 or NP_416113.1 or NP_417985.1 or NP_418501.1 or NP_418547.1 or NP_418561.1 or NP_418784.4 or YP_026232.1

196. FUMt3 (rxn10901_c0)
   Fumarate [cytosol] + H+ [extracellular space] → H+ [cytosol] + Fumarate [extracellular space]
   Genes: NP_415724.2 or NP_416113.1 or NP_417985.1 or NP_418501.1 or NP_418547.1 or NP_418561.1 or NP_418784.4 or YP_026232.1

197. transport of no3- [extraorganism-cytosol](secondary symport) (rxn12431_c0)
   H+ [extracellular space] + Nitrate [periplasm] ⇌ H+ [cytosol] + Nitrate [cytosol]
   Genes: NP_414697.1 or NP_415741.1 or NP_415986.1

198. nitrate transport in via proton symport (rxn05627_c0)
   Nitrate [extracellular space] + H+ [extracellular space] ⇌ H+ [cytosol] + Nitrate [cytosol]
   Genes: NP_414697.1 or NP_415741.1 or NP_415986.1

199. NO3t3 (rxn10977_c0)
   Nitrate [cytosol] + H+ [extracellular space] → H+ [cytosol] + Nitrate [extracellular space]
   Genes: NP_414697.1 or NP_415741.1 or NP_415986.1

200. nitrate-transporting ATPase (rxn05171_c0), EC 3.6.3.26, 7.3.2.e
   H2O [cytosol] + ATP [cytosol] + Nitrate [extracellular space] → Phosphate [cytosol] + H+ [cytosol] + ADP [cytosol] + Nitrate [cytosol]
   Genes: NP_414900.1 or NP_416710.1

201. transport of benzoate [periplasm-cytosol](secondary symport) irreversible (rxn12435_c0)
   H+ [extracellular space] + Benzoate [extracellular space] ⇌ H+ [cytosol] + Benzoate [cytosol]
   Genes: NP_415950.4 or NP_416206.6 or NP_417985.1 or NP_418501.1

202. transport of l-tyrosine [extraorganism-cytosol](secondary symport) (rxn12459_c0)
   H+ [extracellular space] + L-Tyrosine [periplasm] ⇌ H+ [cytosol] + L-Tyrosine [cytosol]
   Genes: NP_414654.1 or NP_414794.4 or NP_415970.4 or NP_415990.5 or NP_416420.1 or NP_416661.1 or NP_417149.1 or NP_417630.1

203. TYRt6 (rxn05301_c0), EC 2.A.3.1.-
   H+ [extracellular space] + L-Tyrosine [extracellular space] ⇌ H+ [cytosol] + L-Tyrosine [cytosol]
   Genes: NP_414654.1 or NP_414794.4 or NP_415970.4 or NP_415990.5 or NP_416420.1 or NP_416661.1 or NP_417149.1 or NP_417630.1

204. L-tyrosine transport in via proton antiport (vacuolar) (rxn13411_c0)
   L-Tyrosine [cytosol] + H+ [extracellular space] → H+ [cytosol] + L-Tyrosine [extracellular space]
   Genes: NP_414654.1 or NP_414794.4 or NP_415970.4 or NP_415990.5 or NP_416420.1 or NP_416661.1 or NP_417149.1 or NP_417630.1

205. transport of fe+2 [extraorganism-cytosol](secondary symport) (rxn12504_c0)
   H+ [extracellular space] + Fe2+ [periplasm] → H+ [cytosol] + Fe2+ [cytosol]
   Genes: NP_415538.1 or NP_417512.1 or NP_418350.1

206. Transport of Fe2+ (rxn08473_c0)
   H+ [extracellular space] + Fe2+ [extracellular space] ⇌ H+ [cytosol] + Fe2+ [cytosol]
   Genes: NP_415538.1 or NP_417512.1 or NP_418350.1

207. iron (Fe+2) transport out via proton antiport (periplasm) (rxn08474_c0)
   Fe2+ [cytosol] + H+ [extracellular space] → H+ [cytosol] + Fe2+ [extracellular space]
   Genes: NP_415538.1 or NP_417512.1 or NP_418350.1

208. iron (II) transport via ABC system (rxn05555_c0)
   H2O [cytosol] + ATP [cytosol] + Fe2+ [extracellular space] → Phosphate [cytosol] + H+ [cytosol] + Fe2+ [cytosol] + ADP [cytosol]
   Genes: NP_414695.1 or NP_414796.2 or NP_415017.1 or NP_415024.4 or NP_415120.1 or NP_415251.1 or NP_415644.1 or NP_416146.1 or NP_416371.4 or NP_416787.1 or NP_417201.1 or NP_417209.1 or NP_418529.1 or NP_418578.1 or NP_418707.1 or NP_418709.1

209. protoheme ferro-lyase (protoporphyrin-forming) (rxn00224_c0), EC 4.99.1.1
   Fe2+ + Protoporphyrin ⇌ 2 H+ + Heme  (cytosol)

210. heme-transporting ATPase (rxn09115_c0), EC 3.6.3.41
   H2O [cytosol] + ATP [cytosol] + Heme [cytosol] → Phosphate [cytosol] + H+ [cytosol] + ADP [cytosol] + Heme [extracellular space]
   Genes: NP_414983.1 or NP_418001.1

211. Heme transport via ABC system (rxn05148_c0)
   H2O [cytosol] + ATP [cytosol] + Heme [extracellular space] → Phosphate [cytosol] + H+ [cytosol] + ADP [cytosol] + Heme [cytosol]
   Genes: NP_414983.1 or NP_418001.1

212. D-Glucosamine transport via proton antiport (rxn12526_c0)
   GLUM [cytosol] + H+ [extracellular space] → H+ [cytosol] + GLUM [extracellular space]
   Genes: NP_417281.1 or NP_417318.1

213. D-glucosamine transport via PEP:Pyr PTS (rxn05569_c0)
   Phosphoenolpyruvate [cytosol] + GLUM [extracellular space] → Pyruvate [cytosol] + D-Glucosamine phosphate [cytosol]
   Genes: NP_415205.1 or NP_415541.1 or NP_415619.1 or NP_416251.1 or NP_416331.1 or NP_416333.4 or NP_418178.1

214. Xylitol transport via proton symport (rxn12532_c0)
   H+ [extracellular space] + Xylitol [extracellular space] ⇌ H+ [cytosol] + Xylitol [cytosol]
   Genes: NP_417318.1 or NP_417418.1 or NP_418455.1

215. Itaconate transport via proton symport (rxn12562_c0)
   2 H+ [extracellular space] + Itaconate [extracellular space] ⇌ 2 H+ [cytosol] + Itaconate [cytosol]
   Genes: NP_417985.1 or YP_026232.1

216. Mannitol transport via proton symport (rxn12587_c0)
   H+ [extracellular space] + D-Mannitol [extracellular space] ⇌ H+ [cytosol] + D-Mannitol [cytosol]
   Genes: NP_417418.1 or NP_418455.1

217. Agmatine transport via proton antiport (rxn12597_c0)
   Agmatine [cytosol] + 2 H+ [extracellular space] → 2 H+ [cytosol] + Agmatine [extracellular space]
   Genes: NP_418539.1

218. Cellobiose transport via proton symport (rxn12598_c0)
   H+ [extracellular space] + CELB [extracellular space] ⇌ H+ [cytosol] + CELB [cytosol]
   Genes: NP_418114.4 or NP_418455.1 or YP_025293.1

219. NADP transporter (rxn13360_c0)
   NADP [cytosol] ⇌ NADP [extracellular space]
   Genes: NP_416119.1

220. NADH-Ubiquinone Oxidoreductase (Na+ translocating) (rxn13753_c0)
   H+ [cytosol] + NADH [cytosol] + 2 Na+ [cytosol] + Ubiquinone-8 [cytosol] → NAD [cytosol] + 2 Na+ [extracellular space] + Ubiquinol-8 [cytosol]
   Genes: NP_414548.1 or NP_414560.1 or NP_414848.1 or NP_414935.1 or NP_415535.1 or NP_415704.1 or NP_415709.2 or NP_415734.1 or NP_415741.1 or NP_416117.1 or NP_416491.3 or NP_416579.1 or NP_416580.1 or NP_416868.1 or NP_416965.1 or NP_417171.1 or NP_417281.1 or NP_417564.2 or NP_417971.1 or NP_418110.1 or NP_418129.2 or NP_418489.1 or NP_418535.1 or NP_418544.2 or YP_025307.1 or YP_026232.1 or YP_026273.1

221. Arsenite transporter (rxn13759_c0)
   H+ [extracellular space] + Arsenate [extracellular space] ⇌ H+ [cytosol] + Arsenate [cytosol]
   Genes: NP_417959.4

222. 4-Aminobutyrate transport via ABC system (rxn13794_c0)
   H2O [cytosol] + ATP [cytosol] + GABA [extracellular space] → Phosphate [cytosol] + H+ [cytosol] + ADP [cytosol] + GABA [cytosol]
   Genes: NP_415376.4 or NP_417915.1

223. D-mannose transport via ABC system (rxn13849_c0)
   H2O [cytosol] + ATP [cytosol] + D-Mannose [extracellular space] → Phosphate [cytosol] + H+ [cytosol] + ADP [cytosol] + D-Mannose [cytosol]
   Genes: NP_414796.2 or NP_417907.2 or NP_418457.1 or NP_418459.1 or YP_025300.1

224. D-mannitol transport via ABC system (rxn13853_c0)
   H2O [cytosol] + ATP [cytosol] + D-Mannitol [extracellular space] → Phosphate [cytosol] + H+ [cytosol] + ADP [cytosol] + D-Mannitol [cytosol]
   Genes: NP_415826.1 or NP_418459.1

225. TRANS-RXNAVI-26716.ce (rxn29736_c0)
   GTP [cytosol] + H+ [extracellular space] → H+ [cytosol] + GTP [extracellular space]
   Genes: NP_417564.2

226. Deoxycholate transporter (rxn43262_c0)
   H+ [cytosol] + Deoxycholate [cytosol] ⇌ H+ [extracellular space] + Deoxycholate [extracellular space]
   Genes: NP_416117.1 or NP_416579.1 or NP_416580.1 or NP_416581.1 or NP_416965.1 or NP_417971.1 or YP_025307.1

227. Cholate transporter (rxn47305_c0)
   H+ [cytosol] + Cholate [cytosol] ⇌ H+ [extracellular space] + Cholate [extracellular space]

228. N acetylgalactosamine via PTS (rxn90046_c0)
   H+ [cytosol] + Phosphoenolpyruvate [cytosol] + N-Acetyl-D-chondrosamine [extracellular space] → Pyruvate [cytosol] + N-Acetyl-D-galactosamine 6-phosphate [cytosol]
   Genes: NP_416331.1 or NP_417602.4 or NP_417609.1

229. putative sulfoquinovose transporter (rxn90101_c0)
   H+ [extracellular space] + 6-deoxy-6-sulfo-D-glucopyranose [extracellular space] ⇌ H+ [cytosol] + 6-deoxy-6-sulfo-D-glucopyranose [cytosol]
   Genes: YP_026275.1

230. DHPS transporter (rxn90102_c0)
   H+ [extracellular space] + (S)-2,3-Dihydroxypropane-1-sulfonate-e0 [extracellular space] ⇌ H+ [cytosol] + 2,3-Dihydroxypropane-1-sulfonate [cytosol]
   Genes: NP_418313.4

231. H2Ot5 (rxn05319_c0)
   H2O [extracellular space] ⇌ H2O [cytosol]

232. CO2 transporter via diffusion (rxn05467_c0)
   CO2 [extracellular space] ⇌ CO2 [cytosol]

233. O2 transport via diffusion (rxn05468_c0)
   O2 [extracellular space] ⇌ O2 [cytosol]

234. 5-Methylthio-D-ribose transport in/out via proton symport (rxn05481_c0)
   H+ [extracellular space] + 5-Methylthio-D-ribose [extracellular space] ⇌ H+ [cytosol] + 5-Methylthio-D-ribose [cytosol]

235. Urea transport via facilitate diffusion (rxn05667_c0)
   Urea [extracellular space] ⇌ Urea [cytosol]

236. (R)-Propane-1,2-diol transport via diffusion (extracellular to periplasm) (rxn07919_c0)
   (R)-1,2-Propanediol [cytosol] ⇌ (R)-1,2-Propanediol [extracellular space]

237. (S)-Propane-1,2-diol transport via diffusion (extracellular to periplasm) (rxn07921_c0)
   1,2-Propanediol [cytosol] ⇌ 1,2-Propanediol [extracellular space]

238. acetaldehyde transport via diffusion (extracellular to periplasm) (rxn08032_c0)
   Acetaldehyde [cytosol] ⇌ Acetaldehyde [extracellular space]

239. Cyanide transport via diffusion (extracellular to periplasm) (rxn08276_c0)
   HCN [cytosol] ⇌ HCN [extracellular space]

240. Dimethyl sulfoxide transport via diffusion (extracellular to periplasm) (rxn08358_c0)
   DMSO [cytosol] ⇌ DMSO [extracellular space]

241. Dimethyl sulfide transport via diffusion (extracellular to periplasm) (rxn08359_c0)
   Methyl sulfide [cytosol] ⇌ Methyl sulfide [extracellular space]

242. ethanol transport via diffusion (extracellular to periplasm) (rxn08428_c0)
   Ethanol [cytosol] ⇌ Ethanol [extracellular space]

243. Glyceraldehyde transport via diffusion (extracellular to periplasm) (rxn08635_c0)
   D-Glyceraldehyde [cytosol] ⇌ D-Glyceraldehyde [extracellular space]